Lactobacillus acidophilus CFH (Tjmoutinho/Lactobacillus): Retinol metabolism
Organism: Lactobacillus acidophilus CFH
4 reactions and 3 genes.
The model file names no subsystems; reactions are grouped by the subsystem or pathway that their identifiers have in BiGG, VMH, KEGG or MetaCyc, so a group may be only a fragment of its pathway.

reaction | equation | compartment | EC | gene rule | PMID
rxn01701_c: Palmitoyl-CoA:retinol O-acyltransferase | Palmitoyl-CoA + Retinol <-> CoA + Retinol palmitate | cytosol | 2.3.1.76 | 1421011_._3_._peg_._329 | -
rxn06160_c: Acyl-CoA:retinol O-acyltransferase | Retinol + Acyl-CoA <-> CoA + H+ + Retinyl ester | cytosol | 2.3.1.76 | 1421011_._3_._peg_._329 | -
rxn01530_c: Retinol:NAD+ oxidoreductase | NAD + Retinol <-> NADH + H+ + Retinal | cytosol | 1.1.1.1, 1.1.1.105 | 1421011_._3_._peg_._655 or 1421011_._3_._peg_._719 | -
rxn11892_c: Palmitoyl-CoA:retinol O-acyltransferase | Palmitoyl-CoA + 11-cis-Retinol <-> CoA + 11-cis-Retinyl palmitate | cytosol | 2.3.1.76 | 1421011_._3_._peg_._329 | -

Genes: 1421011_._3_._peg_._329, 1421011_._3_._peg_._655, 1421011_._3_._peg_._719